# Microbial metabolism in diverse environments - Zoogloeaceae bacteirum Par-f-2 (part 2 of 2)
KEGG pathway zpa01120
Organism: Zoogloeaceae bacteirum Par-f-2 (Prokaryotes > Bacteria > Betaproteobacteria > unclassified Zoogloeaceae)
Derived from the reference map by orthology, which does not show that the pathway is active here.

## Further reactions
* Hydrogen sulfide <=> Sulfur. Hydrogen sulfide + 2 Ferricytochrome c <=> Sulfur + 2 Ferrocytochrome c + 2 H+ (R09499, EC 1.8.2.3). Catalysed by sulfide dehydrogenase [flavocytochrome c] flavoprotein chain: C3497_03340, C3497_06125; cytochrome subunit of sulfide dehydrogenase: C3497_03345, C3497_06120.
* (Z)-But-2-ene-1,2,3-tricarboxylate <=> (2S,3R)-3-Hydroxybutane-1,2,3-tricarboxylate. (2S,3R)-3-Hydroxybutane-1,2,3-tricarboxylate <=> (Z)-But-2-ene-1,2,3-tricarboxylate + H2O (R04425, EC 4.2.1.99). Catalysed by aconitate hydratase 2 / 2-methylisocitrate dehydratase: C3497_06905; aconitate hydratase A / 2-methylisocitrate dehydratase: acnA.
* Acetaldehyde <=> Acetate. Acetaldehyde + NAD+ + H2O <=> Acetate + NADH + H+ (R00710, EC 1.2.1.3). Catalysed by aldehyde dehydrogenase (NAD+): C3497_03115.
* Acetaldehyde <=> Acetate. Acetaldehyde + NADP+ + H2O <=> Acetate + NADPH + H+ (R00711, EC 1.2.1.-). Catalysed by aldehyde dehydrogenase: C3497_07755.
* Acetylene <=> Ethylene. Acetylene + Reduced ferredoxin + 2 H+ + ATP + H2O <=> Ethylene + Oxidized ferredoxin + ADP + Orthophosphate (R05496, EC 1.18.6.1). Catalysed by nitrogenase molybdenum-iron protein alpha chain: nifD (C3497_06305); nitrogenase iron protein NifH: nifH (C3497_06310); nitrogenase molybdenum-iron protein beta chain: nifK (C3497_06300).
* Glycolate <=> Glyoxylate. Glycolate + Oxygen <=> Glyoxylate + Hydrogen peroxide (R00475, EC 1.1.3.15). Catalysed by glycolate dehydrogenase FAD-linked subunit: C3497_04790; glycolate dehydrogenase FAD-binding subunit: C3497_04795; glycolate dehydrogenase iron-sulfur subunit: C3497_04800.
* Glycolate <=> Glyoxylate. Glycolate + Acceptor <=> Glyoxylate + Reduced acceptor (R00476, EC 1.1.99.14). Catalysed by glycolate dehydrogenase FAD-linked subunit: C3497_04790; glycolate dehydrogenase FAD-binding subunit: C3497_04795; glycolate dehydrogenase iron-sulfur subunit: C3497_04800.
* Fumarate + Acetoacetate <=> 4-Fumarylacetoacetate. Acetoacetate + Fumarate <=> 4-Fumarylacetoacetate + H2O (R01364, EC 3.7.1.2). Catalysed by fumarylacetoacetate (FAA) hydrolase: C3497_13895.
* (S)-Malate <=> Glyoxylate. (S)-Malate + CoA <=> Acetyl-CoA + H2O + Glyoxylate (R00472, EC 2.3.3.9). Catalysed by malate synthase: C3497_11825.
* Pyruvate <=> Phosphoenolpyruvate. ATP + Pyruvate <=> ADP + Phosphoenolpyruvate (R00200, EC 2.7.1.40). Catalysed by pyruvate kinase: pyk (C3497_03435).
* Phosphonoacetaldehyde <=> Acetaldehyde. Phosphonoacetaldehyde + H2O <=> Acetaldehyde + Orthophosphate (R00747, EC 3.11.1.1). Catalysed by phosphonoacetaldehyde hydrolase: C3497_09030.
* Pyruvate <=> Acetyl-CoA. Pyruvate + CoA + NAD+ <=> Acetyl-CoA + CO2 + NADH + H+ (R00209, EC 1.2.1.104). Catalysed by pyruvate dehydrogenase E1 component: aceE (C3497_11670); dihydrolipoyl dehydrogenase: lpdA (C3497_07050), lpdA (C3497_11680); pyruvate dehydrogenase E2 component (dihydrolipoyllysine-residue acetyltransferase): aceF (C3497_11675).
* Succinate semialdehyde <=> Succinate. Succinate semialdehyde + NAD+ + H2O <=> Succinate + NADH + H+ (R00713, EC 1.2.1.16). Catalysed by succinate-semialdehyde dehydrogenase / glutarate-semialdehyde dehydrogenase: C3497_05805.
* Succinate semialdehyde <=> Succinate. Succinate semialdehyde + NADP+ + H2O <=> Succinate + NADPH + H+ (R00714, EC 1.2.1.16, 1.2.1.79). Catalysed by succinate-semialdehyde dehydrogenase / glutarate-semialdehyde dehydrogenase: C3497_05805.
* (S)-3-Hydroxybutanoyl-CoA <=> Acetoacetyl-CoA. (S)-3-Hydroxybutanoyl-CoA + NADP+ <=> Acetoacetyl-CoA + NADPH + H+ (R01976, EC 1.1.1.157). Catalysed by 3-hydroxybutyryl-CoA dehydrogenase: paaC, C3497_03995.
* Oxaloacetate <=> Phosphoenolpyruvate. GTP + Oxaloacetate <=> GDP + Phosphoenolpyruvate + CO2 (R00431, EC 4.1.1.32). Catalysed by phosphoenolpyruvate carboxykinase (GTP): C3497_12710.
* Oxaloacetate <=> Phosphoenolpyruvate. ITP + Oxaloacetate <=> IDP + Phosphoenolpyruvate + CO2 (R00726, EC 4.1.1.32). Catalysed by phosphoenolpyruvate carboxykinase (GTP): C3497_12710.
* L-Glutamate <=> L-Glutamine. 2 L-Glutamate + NADP+ <=> L-Glutamine + 2-Oxoglutarate + NADPH + H+ (R00114, EC 1.4.1.13). Catalysed by glutamate synthase (NADPH) large chain: C3497_00380; glutamate synthase (NADPH) small chain: gltD.
* 2-Oxoglutarate <=> Succinyl-CoA. 2-Oxoglutarate + CoA + NAD+ <=> Succinyl-CoA + CO2 + NADH + H+ (R08549, EC 1.2.1.105). Catalysed by 2-oxoglutarate dehydrogenase E1 component: sucA (C3497_07060); dihydrolipoyl dehydrogenase: lpdA; 2-oxoglutarate dehydrogenase E2 component (dihydrolipoamide succinyltransferase): C3497_07055.
* L-Glutamate <=> L-Glutamyl-tRNA(Glu). tRNA(Glu) + L-Glutamate + ATP <=> L-Glutamyl-tRNA(Glu) + Diphosphate + AMP (R05578, EC 6.1.1.17). Catalysed by glutamyl-tRNA synthetase: C3497_05055.
* L-Glutamyl-tRNA(Glu) <=> (S)-4-Amino-5-oxopentanoate. L-Glutamyl-tRNA(Glu) + NADPH + H+ <=> (S)-4-Amino-5-oxopentanoate + tRNA(Glu) + NADP+ (R04109, EC 1.2.1.70). Catalysed by glutamyl-tRNA reductase: C3497_12040.
* (S)-4-Amino-5-oxopentanoate <=> 5-Aminolevulinate. 5-Aminolevulinate <=> (S)-4-Amino-5-oxopentanoate (R02272, EC 5.4.3.8). Catalysed by glutamate-1-semialdehyde 2,1-aminomutase: hemL (C3497_02250).
* 5-Aminolevulinate <=> Porphobilinogen. 2 5-Aminolevulinate <=> Porphobilinogen + 2 H2O (R00036, EC 4.2.1.24). Catalysed by porphobilinogen synthase: C3497_03545.
* Porphobilinogen <=> Hydroxymethylbilane. 4 Porphobilinogen + H2O <=> Hydroxymethylbilane + 4 Ammonia (R00084, EC 2.5.1.61). Catalysed by hydroxymethylbilane synthase: C3497_11945.
* Hydroxymethylbilane <=> Uroporphyrinogen III. Hydroxymethylbilane <=> Uroporphyrinogen III + H2O (R03165, EC 4.2.1.75). Catalysed by uroporphyrinogen-III synthase: C3497_11940.
* Uroporphyrinogen III <=> Precorrin 2. 2 S-Adenosyl-L-methionine + Uroporphyrinogen III <=> 2 S-Adenosyl-L-homocysteine + Precorrin 2 (R03194, EC 2.1.1.107). Catalysed by uroporphyrin-III C-methyltransferase: cobA (C3497_02885), cobA (C3497_09000); uroporphyrin-III C-methyltransferase: C3497_11935.
* Isocitrate <=> Glyoxylate. Isocitrate <=> Succinate + Glyoxylate (R00479, EC 4.1.3.1). Catalysed by isocitrate/methylisocitrate lyase: C3497_03285.
* D-Fructose 6-phosphate <=> D-Fructose 1,6-bisphosphate. Diphosphate + D-Fructose 6-phosphate <=> Orthophosphate + D-Fructose 1,6-bisphosphate (R00764, EC 2.7.1.90). Catalysed by ATP-dependent phosphofructokinase / diphosphate-dependent phosphofructokinase: C3497_06650.
* D-Ribose 5-phosphate <=> 5-Phospho-alpha-D-ribose 1-diphosphate. ATP + D-Ribose 5-phosphate <=> AMP + 5-Phospho-alpha-D-ribose 1-diphosphate (R01049, EC 2.7.6.1). Catalysed by ribose-phosphate pyrophosphokinase: C3497_02540.
* D-Lysine <=> 6-Amino-2-oxohexanoate. D-Lysine + 2-Oxo acid <=> 6-Amino-2-oxohexanoate + D-Amino acid (R02851, EC 2.6.1.21). Catalysed by D-alanine transaminase: C3497_14645.
* L-Serine <=> O-Acetyl-L-serine. L-Serine + Acetyl-CoA <=> O-Acetyl-L-serine + CoA (R00586, EC 2.3.1.30). Catalysed by serine O-acetyltransferase: cysE (C3497_06145), cysE (C3497_06890).
* Hydrogen sulfide + O-Acetyl-L-serine <=> Acetate + L-Cysteine. O-Acetyl-L-serine + Hydrogen sulfide <=> L-Cysteine + Acetate (R00897, EC 2.5.1.47). Catalysed by cysteine synthase: cysK (C3497_01195).
* L-Serine <=> 5,10-Methylenetetrahydromethanopterin. L-Serine + 5,6,7,8-Tetrahydromethanopterin <=> 5,10-Methylenetetrahydromethanopterin + Glycine + H2O (R09099, EC 2.1.2.1). Catalysed by glycine hydroxymethyltransferase: glyA.
* 2-Phospho-D-glycerate <=> 3-Phospho-D-glycerate (R01518, EC 5.4.2.11, 5.4.2.12). Catalysed by 2,3-bisphosphoglycerate-independent phosphoglycerate mutase: C3497_14595; 2,3-bisphosphoglycerate-dependent phosphoglycerate mutase: C3497_03645.
* alpha-D-Glucose 6-phosphate <=> beta-D-Fructose 6-phosphate (R02740, EC 5.3.1.9). Catalysed by glucose-6-phosphate isomerase: C3497_08445.
* 4-Maleylacetoacetate <=> 4-Fumarylacetoacetate (R03181, EC 5.2.1.2). Catalysed by maleylacetoacetate isomerase: maiA (C3497_13900).
* 3-Fumarylpyruvate <=> Fumarate + Pyruvate. 3-Fumarylpyruvate + H2O <=> Fumarate + Pyruvate (R01085, EC 3.7.1.20). Catalysed by fumarylpyruvate hydrolase: C3497_13550.
* 4-Hydroxybenzoate <=> Phenol. 4-Hydroxybenzoate <=> Phenol + CO2 (R01238, EC 4.1.1.61). Catalysed by flavin prenyltransferase: C3497_13350.
* L-Aspartate 4-semialdehyde <=> (2S,4S)-4-Hydroxy-2,3,4,5-tetrahydrodipicolinate. L-Aspartate 4-semialdehyde + Pyruvate <=> (2S,4S)-4-Hydroxy-2,3,4,5-tetrahydrodipicolinate + H2O (R10147, EC 4.3.3.7). Catalysed by 4-hydroxy-tetrahydrodipicolinate synthase: C3497_09415.
* 3-Hydroxypimeloyl-CoA <=> 3-Oxopimeloyl-CoA. 3-Hydroxypimeloyl-CoA + NAD+ <=> 3-Oxopimeloyl-CoA + NADH + H+ (R05305, EC 1.1.1.35). Catalysed by 3-hydroxyacyl-CoA dehydrogenase / enoyl-CoA hydratase / 3-hydroxybutyryl-CoA epimerase: C3497_00170; 3-hydroxyacyl-CoA dehydrogenase: C3497_00185.
* 3-Oxopimeloyl-CoA <=> Glutaryl-CoA. 3-Oxopimeloyl-CoA + CoA <=> Glutaryl-CoA + Acetyl-CoA (R05586, EC 2.3.1.16). Catalysed by acetyl-CoA acyltransferase: C3497_00190.
* Urea <=> HCO3- + Ammonia. Urea + 2 H2O <=> HCO3- + 2 Ammonia (R13420, EC 3.5.1.5). Catalysed by urease subunit alpha: ureC (C3497_08155); urease subunit beta: C3497_08160; urease subunit gamma: ureA (C3497_08165).
* Sulfate <=> Adenylyl sulfate. ADP + Sulfate <=> Orthophosphate + Adenylyl sulfate (R00530, EC 2.7.7.5). Catalysed by sulfate adenylyltransferase (ADP) / ATP adenylyltransferase: C3497_06935.
* 3'-Phosphoadenylyl sulfate <=> Adenylyl sulfate. 3'-Phosphoadenylyl sulfate + H2O <=> Adenylyl sulfate + Orthophosphate (R00508, EC 3.1.3.7). Catalysed by 3'(2'), 5'-bisphosphate nucleotidase: cysQ (C3497_01440).
* O-Succinyl-L-homoserine + Hydrogen sulfide <=> L-Homocysteine + Succinate (R01288, EC 2.5.1.48, 2.5.1.-). Catalysed by cystathionine gamma-synthase: C3497_05610; O-succinylhomoserine sulfhydrylase: C3497_04125.
* Hydrogen sulfide <=> Polysulfide. n Hydrogen sulfide + n Quinone <=> Polysulfide + n Hydroquinone (R10152, EC 1.8.5.4). Catalysed by sulfide:quinone oxidoreductase: C3497_08630.
* Nitrogen <=> Ammonia. 16 ATP + Nitrogen + 8 Reduced ferredoxin + 8 H+ + 16 H2O <=> 16 Orthophosphate + 16 ADP + 8 Oxidized ferredoxin + 2 Ammonia + Hydrogen (R05185, EC 1.18.6.1). Catalysed by nitrogenase molybdenum-iron protein alpha chain: nifD; nitrogenase iron protein NifH: nifH; nitrogenase molybdenum-iron protein beta chain: nifK.
* Thiosulfate <=> Sulfite. Thiosulfate + Cyanide ion <=> Sulfite + Thiocyanate (R01931, EC 2.8.1.1). Catalysed by thiosulfate/3-mercaptopyruvate sulfurtransferase: C3497_03895.
* D-Glucose 1-phosphate <=> UDP-glucose. UTP + D-Glucose 1-phosphate <=> Diphosphate + UDP-glucose (R00289, EC 2.7.7.9). Catalysed by UTP--glucose-1-phosphate uridylyltransferase: galU (C3497_06790).
* UDP-glucose <=> UDP-glucuronate. UDP-glucose + H2O + 2 NAD+ <=> UDP-glucuronate + 2 NADH + 2 H+ (R00286, EC 1.1.1.22). Catalysed by UDPglucose 6-dehydrogenase: C3497_12840.
* O-Phospho-L-serine <=> L-Serine. O-Phospho-L-serine + H2O <=> L-Serine + Orthophosphate (R00582, EC 3.1.3.3). Catalysed by phosphoserine phosphatase: serB (C3497_06400); phosphoserine / homoserine phosphotransferase: C3497_14190.
* D-Fructose 1-phosphate <=> Glycerone phosphate. D-Fructose 1-phosphate <=> Glycerone phosphate + D-Glyceraldehyde (R02568, EC 4.1.2.13). Catalysed by fructose-bisphosphate aldolase, class II: C3497_03430.
* D-Glucose 1-phosphate <=> alpha-D-Glucose 6-phosphate (R00959, EC 5.4.2.2). Catalysed by phosphomannomutase / phosphoglucomutase: C3497_03170.
* Butanoyl-CoA <=> Crotonoyl-CoA. Butanoyl-CoA + FAD <=> FADH2 + Crotonoyl-CoA (R01175, EC 1.3.8.1). Catalysed by butyryl-CoA dehydrogenase: C3497_01085.
* Benzoyl phosphate <=> Benzoate. Benzoyl phosphate + H2O <=> Benzoate + Orthophosphate (R01421, EC 3.6.1.7). Catalysed by acylphosphatase: C3497_10065.
* L-Homoserine <=> O-Phospho-L-homoserine. ATP + L-Homoserine <=> ADP + O-Phospho-L-homoserine (R01771, EC 2.7.1.39). Catalysed by phosphoserine / homoserine phosphotransferase: C3497_14190; homoserine kinase type II: C3497_01415.
* O-Phospho-L-homoserine <=> L-Threonine. O-Phospho-L-homoserine + H2O <=> L-Threonine + Orthophosphate (R01466, EC 4.2.3.1). Catalysed by threonine synthase: C3497_04955.
* L-Homoserine <=> L-Aspartate 4-semialdehyde. L-Homoserine + NAD+ <=> L-Aspartate 4-semialdehyde + NADH + H+ (R01773, EC 1.1.1.3). Catalysed by homoserine dehydrogenase: C3497_04945.
* L-Homoserine <=> L-Aspartate 4-semialdehyde. L-Homoserine + NADP+ <=> L-Aspartate 4-semialdehyde + NADPH + H+ (R01775, EC 1.1.1.3). Catalysed by homoserine dehydrogenase: C3497_04945.
* L-Homoserine <=> O-Succinyl-L-homoserine. Succinyl-CoA + L-Homoserine <=> CoA + O-Succinyl-L-homoserine (R01777, EC 2.3.1.46). Catalysed by homoserine O-acetyltransferase/O-succinyltransferase: C3497_14305.
* N-Succinyl-LL-2,6-diaminoheptanedioate <=> LL-2,6-Diaminoheptanedioate. N-Succinyl-LL-2,6-diaminoheptanedioate + H2O <=> Succinate + LL-2,6-Diaminoheptanedioate (R02734, EC 3.5.1.18). Catalysed by succinyl-diaminopimelate desuccinylase: C3497_06825.
* LL-2,6-Diaminoheptanedioate <=> meso-2,6-Diaminoheptanedioate (R02735, EC 5.1.1.7). Catalysed by diaminopimelate epimerase: C3497_01325.
* meso-2,6-Diaminoheptanedioate <=> L-Lysine. meso-2,6-Diaminoheptanedioate <=> L-Lysine + CO2 (R00451, EC 4.1.1.20). Catalysed by diaminopimelate decarboxylase: lysA (C3497_00320), C3497_10375.
* L-Fuculose 1-phosphate <=> (S)-Lactaldehyde + Glycerone phosphate. L-Fuculose 1-phosphate <=> Glycerone phosphate + (S)-Lactaldehyde (R02262, EC 4.1.2.17). Catalysed by L-fuculose-phosphate aldolase: C3497_12945.
* 3-Hydroxy-3-(4-methylpent-3-en-1-yl)glutaryl-CoA <=> 7-Methyl-3-oxo-6-octenoyl-CoA. 3-Hydroxy-3-(4-methylpent-3-en-1-yl)glutaryl-CoA <=> 7-Methyl-3-oxo-6-octenoyl-CoA + Acetate (R08090, EC 4.1.3.4). Catalysed by hydroxymethylglutaryl-CoA lyase: C3497_01115.
* 7-Methyl-3-oxo-6-octenoyl-CoA <=> 5-Methylhex-4-enoyl-CoA + Acetyl-CoA. 7-Methyl-3-oxo-6-octenoyl-CoA + CoA <=> 5-Methylhex-4-enoyl-CoA + Acetyl-CoA (R08091, EC 2.3.1.16). Catalysed by acetyl-CoA acyltransferase: C3497_00190.
* (2E)-5-Methylhexa-2,4-dienoyl-CoA <=> 3-Hydroxy-5-methylhex-4-enoyl-CoA. (2E)-5-Methylhexa-2,4-dienoyl-CoA + H2O <=> 3-Hydroxy-5-methylhex-4-enoyl-CoA (R08093, EC 4.2.1.17). Catalysed by enoyl-CoA hydratase: C3497_11505; 3-hydroxyacyl-CoA dehydrogenase / enoyl-CoA hydratase / 3-hydroxybutyryl-CoA epimerase: C3497_00170.
* 3-Hydroxy-5-methylhex-4-enoyl-CoA <=> 5-Methyl-3-oxo-4-hexenoyl-CoA. 3-Hydroxy-5-methylhex-4-enoyl-CoA + NAD+ <=> 5-Methyl-3-oxo-4-hexenoyl-CoA + NADH + H+ (R08094, EC 1.1.1.35). Catalysed by 3-hydroxyacyl-CoA dehydrogenase / enoyl-CoA hydratase / 3-hydroxybutyryl-CoA epimerase: C3497_00170.
* 5-Methyl-3-oxo-4-hexenoyl-CoA <=> 3-Methylcrotonyl-CoA. 5-Methyl-3-oxo-4-hexenoyl-CoA + CoA <=> 3-Methylcrotonyl-CoA + Acetyl-CoA (R08095, EC 2.3.1.16). Catalysed by acetyl-CoA acyltransferase: C3497_00190.
* 2-Aminoethylphosphonate <=> Phosphonoacetaldehyde. 2-Aminoethylphosphonate + Pyruvate <=> Phosphonoacetaldehyde + L-Alanine (R04152, EC 2.6.1.37). Catalysed by 2-aminoethylphosphonate-pyruvate transaminase: C3497_09035.
* O-Phospho-L-serine <=> 3-Phosphonooxypyruvate. O-Phospho-L-serine + 2-Oxoglutarate <=> 3-Phosphonooxypyruvate + L-Glutamate (R04173, EC 2.6.1.52). Catalysed by phosphoserine aminotransferase: C3497_09580.
* 2,3,4,5-Tetrahydrodipicolinate <=> (2S,4S)-4-Hydroxy-2,3,4,5-tetrahydrodipicolinate. 2,3,4,5-Tetrahydrodipicolinate + NAD+ + H2O <=> (2S,4S)-4-Hydroxy-2,3,4,5-tetrahydrodipicolinate + NADH + H+ (R04198, EC 1.17.1.8). Catalysed by 4-hydroxy-tetrahydrodipicolinate reductase: C3497_04220.
* 2,3,4,5-Tetrahydrodipicolinate <=> (2S,4S)-4-Hydroxy-2,3,4,5-tetrahydrodipicolinate. 2,3,4,5-Tetrahydrodipicolinate + NADP+ + H2O <=> (2S,4S)-4-Hydroxy-2,3,4,5-tetrahydrodipicolinate + NADPH + H+ (R04199, EC 1.17.1.8). Catalysed by 4-hydroxy-tetrahydrodipicolinate reductase: C3497_04220.
* 2,3,4,5-Tetrahydrodipicolinate <=> N-Succinyl-2-L-amino-6-oxoheptanedioate. Succinyl-CoA + 2,3,4,5-Tetrahydrodipicolinate + H2O <=> CoA + N-Succinyl-2-L-amino-6-oxoheptanedioate (R04365, EC 2.3.1.117). Catalysed by 2,3,4,5-tetrahydropyridine-2,6-dicarboxylate N-succinyltransferase: dapD (C3497_06815).
* N-Succinyl-LL-2,6-diaminoheptanedioate <=> N-Succinyl-2-L-amino-6-oxoheptanedioate. N-Succinyl-LL-2,6-diaminoheptanedioate + 2-Oxoglutarate <=> N-Succinyl-2-L-amino-6-oxoheptanedioate + L-Glutamate (R04475, EC 2.6.1.17). Catalysed by acetylornithine/N-succinyldiaminopimelate aminotransferase: C3497_06005; N-succinyldiaminopimelate aminotransferase: C3497_06810.
* Ethanol <=> Acetaldehyde. Ethanol + 2 Ferricytochrome c <=> 2 Ferrocytochrome c + Acetaldehyde + 2 H+ (R05198, EC 1.1.2.8). Catalysed by alcohol dehydrogenase (cytochrome c): C3497_07800.
* 2-Chloroethanol <=> Chloroacetaldehyde. 2-Chloroethanol + 2 Ferricytochrome c <=> Chloroacetaldehyde + 2 Ferrocytochrome c + 2 H+ (R05285, EC 1.1.2.8). Catalysed by alcohol dehydrogenase (cytochrome c): C3497_07800.
* Chloroacetaldehyde <=> Chloroacetic acid. Chloroacetaldehyde + NAD+ + H2O <=> Chloroacetic acid + NADH + H+ (R05286, EC 1.2.1.3). Catalysed by aldehyde dehydrogenase (NAD+): C3497_03115.
* trans-3-Chloroallyl aldehyde <=> trans-3-Chloroacrylic acid. trans-3-Chloroallyl aldehyde + H2O <=> trans-3-Chloroacrylic acid + 2 H+ (R05237, EC 1.2.1.3). Catalysed by aldehyde dehydrogenase (NAD+): C3497_03115.
* cis-3-Chloroallyl aldehyde <=> cis-3-Chloroacrylic acid. cis-3-Chloroallyl aldehyde + H2O <=> cis-3-Chloroacrylic acid + 2 H+ (R05238, EC 1.2.1.3). Catalysed by aldehyde dehydrogenase (NAD+): C3497_03115.
* Benzoylacetyl-CoA <=> Benzoyl-CoA. Benzoylacetyl-CoA + CoA <=> Benzoyl-CoA + Acetyl-CoA (R05506, EC 2.3.1.16). Catalysed by acetyl-CoA acyltransferase: C3497_00190.
* 3-(3-Hydroxyphenyl)propanoic acid <=> 3-(2,3-Dihydroxyphenyl)propanoate. 3-(3-Hydroxyphenyl)propanoic acid + Oxygen + NADH + H+ <=> 3-(2,3-Dihydroxyphenyl)propanoate + H2O + NAD+ (R06786, EC 1.14.13.127). Catalysed by 3-(3-hydroxy-phenyl)propionate hydroxylase: C3497_13880.
* Trinitrotoluene <=> 4-Hydroxylamino-2,6-dinitrotoluene. Trinitrotoluene + 2 NADPH + 2 H+ <=> 4-Hydroxylamino-2,6-dinitrotoluene + 2 NADP+ + H2O (R08014, EC 1.-.-.-). Catalysed by N-ethylmaleimide reductase: C3497_00715.
* 2,4-Diamino-6-nitrotoluene <=> 2,4-Diamino-6-hydroxylaminotoluene (R08034, EC 1.12.99.6). Catalysed by anaerobic carbon-monoxide dehydrogenase iron sulfur subunit: C3497_01010; hydrogenase large subunit: C3497_00700; hydrogenase small subunit: C3497_00705; uptake hydrogenase small subunit: C3497_00605; uptake hydrogenase large subunit: C3497_00600, C3497_00660.
* Trinitrotoluene <=> 4-Hydroxylamino-2,6-dinitrotoluene. Trinitrotoluene + 2 NADH + 2 H+ <=> 4-Hydroxylamino-2,6-dinitrotoluene + 2 NAD+ + H2O (R08017, EC 1.-.-.-). Catalysed by N-ethylmaleimide reductase: C3497_00715.
* Trinitrotoluene <=> 2-Hydroxylamino-4,6-dinitrotoluene. Trinitrotoluene + 2 NADH + 2 H+ <=> 2-Hydroxylamino-4,6-dinitrotoluene + 2 NAD+ + H2O (R08042, EC 1.-.-.-). Catalysed by N-ethylmaleimide reductase: C3497_00715.
* 3-Hydroxyaminophenol <=> Aminohydroquinone (R06988, EC 5.4.4.3). Catalysed by 3-(hydroxyamino)phenol mutase: glnA (C3497_02330).
* 3-Hydroxyaminophenol <=> 4-Aminocatechol (R09284, EC 5.4.4.3). Catalysed by 3-(hydroxyamino)phenol mutase: glnA.
* 3,24-Dioxocholest-4-en-26-oyl-CoA <=> 3-Oxochol-4-en-24-oyl-CoA. 3,24-Dioxocholest-4-en-26-oyl-CoA + CoA <=> 3-Oxochol-4-en-24-oyl-CoA + Propanoyl-CoA (R13467, EC 2.3.1.16). Catalysed by acetyl-CoA acyltransferase: C3497_00190.
* 3,22-Dioxochol-4-en-24-oyl-CoA <=> 3-Oxopregnene-20-carboxyl-CoA. 3,22-Dioxochol-4-en-24-oyl-CoA + CoA <=> 3-Oxopregnene-20-carboxyl-CoA + Acetyl-CoA (R13471, EC 2.3.1.16). Catalysed by acetyl-CoA acyltransferase: C3497_00190.
* 3-[(3aS,4S,5R,7aS)-5-Hydroxy-7a-methyl-1-oxooctahydro-1H-inden-4-yl]-3-oxopropanoyl-CoA <=> (3aS,4S,5R,7aS)-5-Hydroxy-7a-methyl-1-oxooctahydro-1H-indene-4-carboxyl-CoA + Acetyl-CoA. 3-[(3aS,4S,5R,7aS)-5-Hydroxy-7a-methyl-1-oxooctahydro-1H-inden-4-yl]-3-oxopropanoyl-CoA + CoA <=> (3aS,4S,5R,7aS)-5-Hydroxy-7a-methyl-1-oxooctahydro-1H-indene-4-carboxyl-CoA + Acetyl-CoA (R13479, EC 2.3.1.16). Catalysed by acetyl-CoA acyltransferase: C3497_00190.
* 9-Carboxy-6-methyl-3,7-dioxononanoyl-CoA <=> 7-Carboxy-4-methyl-5-oxoheptanoyl-CoA. 9-Carboxy-6-methyl-3,7-dioxononanoyl-CoA + CoA <=> 7-Carboxy-4-methyl-5-oxoheptanoyl-CoA + Acetyl-CoA (R13483, EC 2.3.1.16). Catalysed by acetyl-CoA acyltransferase: C3497_00190.

## Other genes on the map
* fdx (C3497_06850): ISC system 2Fe-2S type ferredoxin [K04755]

## Modules complete in this genome
* Pentose phosphate pathway, non-oxidative phase, fructose-6P => ribose-5P (M00007)
* Assimilatory sulfate reduction, sulfate => H2S (M00176)
* Denitrification, nitrate => nitrogen (M00529)
* Phosphate acetyltransferase-acetate kinase pathway, acetyl-CoA => acetate (M00579)
* CAM (Crassulacean acid metabolism), dark (M00168)
* Nitrogen fixation, nitrogen => ammonia (M00175)
* Sulfide oxidation, sulfide => sulfur (M00985)
